Gut microbiome atlas model msp_0195, a genome-scale metabolic model of Desulfovibrio piger (metagenomic species pangenome msp_0195): subsystems with one or two reactions
The model file names no subsystems; reactions are grouped by the subsystem or pathway that their identifiers have in BiGG, VMH, KEGG or MetaCyc, so a group may be only a fragment of its pathway.

(aminomethyl)phosphonate degradation
1. Pyrophosphate phosphohydrolase (rxn00001), EC 3.6.1.1
   H2O + PPi -> 2 Phosphate + 2 H+  (cytosol)

pyruvate fermentation to acetate and lactate I
1. pyruvate:NAD+ 2-oxidoreductase (CoA-acetylating) (rxn00154), EC 1.2.4.1, 1.8.1.4, 2.3.1.12, 1.2.1.51
   NAD + CoA + Pyruvate -> NADH + CO2 + Acetyl-CoA  (cytosol)

superoxide radicals degradation
1. Superoxide:superoxide oxidoreductase (rxn00206), EC 1.15.1.1
   2 O2- -> O2 + H2O2  (cytosol)

glucose and glucose-1-phosphate degradation
1. D-Glucose-1-phosphate phosphohydrolase (rxn00221), EC 3.1.3.10
   H2O + Glucose-1-phosphate -> Phosphate + D-Glucose + H+  (cytosol)

Carbon fixation pathways in prokaryotes
1. (3S)-Citryl-CoA oxaloacetate-lyase (rxn00259), EC 4.1.3.34
   Acetyl-CoA + Oxaloacetate -> (3S)-Citryl-CoA  (cytosol)

D-Alanine metabolism
1. L-Alanine racemase (rxn00283), EC 5.1.1.1
   L-Alanine <-> D-Alanine  (cytosol)
2. D-AlanineD-Alanine ligase (ADP-forming) (rxn00851), EC 6.3.2.4
   ATP + 2 D-Alanine -> ADP + Phosphate + H+ + Ala-Ala  (cytosol)

superpathway of chorismate metabolism
1. GTP 7,8-8,9-dihydrolase (rxn00299), EC 3.5.4.16
   H2O + GTP -> Formate + H+ + 7,8-Dihydroneopterin 3'-triphosphate  (cytosol)

S-methyl-5-thio-alpha-D-ribose 1-phosphate degradation II
1. O-Acetyl-L-homoserine acetate-lyase (adding methanethiol) (rxn00453), EC 2.5.1.49, 4.2.99.10
   MTTL + O-Acetyl-L-homoserine -> Acetate + L-Methionine + H+  (cytosol)

beta-alanine biosynthesis II
1. Propanoate:CoA ligase (AMP-forming) (rxn00674), EC 6.2.1.17, 6.2.1.1
   ATP + CoA + H+ + Propionate -> PPi + AMP + Propionyl-CoA  (cytosol)

glycerol degradation V
1. Phosphoenolpyruvate:glycerone phosphotransferase (rxn00745), EC 2.7.1.121
   Phosphoenolpyruvate + Glycerone -> Pyruvate + Glycerone-phosphate  (cytosol)

choline-O-sulfate degradation
1. Choline sulfate sulfohydrolase (rxn00756), EC 3.1.6.6
   H2O + Choline sulfate -> Sulfate + H+ + Choline  (cytosol)

Carbon fixation in photosynthetic organisms
1. D-Fructose 6-phosphate:D-glyceraldehyde-3-phosphate glycolaldehyde (rxn00785), EC 2.2.1.1
   D-fructose-6-phosphate + Glyceraldehyde3-phosphate <-> D-Xylulose5-phosphate + D-Erythrose4-phosphate  (cytosol)
2. Sedoheptulose 1,7-bisphosphate D-glyceraldehyde-3-phosphate-lyase (rxn01334), EC 4.1.2.13
   Sedoheptulose 1,7-bisphosphate <-> Glycerone-phosphate + D-Erythrose4-phosphate  (cytosol)

Fatty acid elongation
1. Acetyl-CoA:acetyl-CoA C-acetyltransferase (rxn00874), EC 2.3.1.9, 2.3.1.16
   CoA + 3-Oxohexanoyl-CoA -> Acetyl-CoA + Butyryl-CoA  (cytosol)
2. (3R)-3-Hydroxyacyl-CoA:NADP+ oxidoreductase (rxn06038), EC 1.1.1.36
   NADPH + H+ + 3-Oxoacyl-CoA -> NADP + (R)-3-Hydroxyacyl-CoA  (cytosol)

Synthesis and degradation of ketone bodies
1. (S)-3-Hydroxy-3-methylglutaryl-CoA acetoacetate-lyase (rxn00991), EC 4.1.3.4
   HMG-CoA <-> Acetyl-CoA + Acetoacetate  (cytosol)

superpathway of (Kdo)2-lipid A biosynthesis
1. D-Arabinose-5-phosphate ketol-isomerase (rxn01117), EC 5.3.1.13
   D-Arabinose5-phosphate <-> D-Ribulose5-phosphate  (cytosol)

succinoglycan biosynthesis
1. UDP galactose:undecaprenyl-phosphate galactose phosphotransferase (rxn01119), EC 2.7.8.6
   UDP-galactose + Undecaprenylphosphate <-> UMP + alpha-D-Galactosyl-diphosphoundecaprenol  (cytosol)

4-hydroxyphenylacetate degradation
1. 4-hydroxy-2-oxo-heptandioate succinate semialdehyde-lyase (rxn01202), EC 4.1.2.-
   4-Hydroxy-2-ketopimelate <-> Pyruvate + 4-Oxobutanoate  (cytosol)

L-idonate degradation
1. D-Gluconate:NAD+ 5-oxidoreductase (rxn01276), EC 1.1.1.69
   NADH + H+ + 5-Dehydrogluconate -> NAD + GLCN  (cytosol)
2. D-Gluconate:NADP+ 5-oxidoreductase (rxn01278), EC 1.1.1.69
   NADPH + H+ + 5-Dehydrogluconate -> NADP + GLCN  (cytosol)

sedoheptulose bisphosphate bypass
1. ATP:Sedoheptulose 7-phosphate 1-phosphotransferase (rxn01343), EC 2.7.1.11
   ATP + Sedoheptulose7-phosphate -> ADP + Sedoheptulose 1,7-bisphosphate  (cytosol)

C5-Branched dibasic acid metabolism
1. cis-Aconitate carboxy-lyase (rxn01605), EC 4.1.1.6
   H+ + cis-Aconitate -> CO2 + Itaconate  (cytosol)
2. Itaconate:CoA ligase (ADP-forming) (rxn01731), EC 6.2.1.5
   ATP + CoA + Itaconate <-> ADP + Phosphate + Itaconyl-CoA  (cytosol)

L-lysine biosynthesis I
1. L-Aspartate-4-semialdehyde hydro-lyase (adding pyruvate and (rxn01644), EC 4.2.1.52
   Pyruvate + L-Aspartate4-semialdehyde -> 2 H2O + H+ + Dihydrodipicolinate  (cytosol)

Phosphonate and phosphinate metabolism
1. CTP:choline-phosphate cytidylyltransferase (rxn01885), EC 2.7.7.15
   CTP + H+ + 2-Trimethylaminoethylphosphonate <-> PPi + CMP-2-trimethylaminoethylphosphonate  (cytosol)
2. acetyl-CoA:demethylphosphinothricin N-acetyltransferase (rxn14043), EC 2.3.1.-, 2.3.1.183
   Acetyl-CoA + Demethylphosphinothricin <-> CoA + N-Adpt  (cytosol)

superpathway of pentose and pentitol degradation
1. D-Arabinonate hydro-lyase (rxn02172), EC 4.2.1.5
   D-Arabinonate -> H2O + 2-Dehydro-3-deoxy-D-xylonate  (cytosol)

L-cysteine degradation III
1. 3-mercaptopyruvate:cyanide sulfurtransferase (rxn02230), EC 2.8.1.2
   HCN + Mercaptopyruvate <-> Pyruvate + H+ + Thiocyanate  (cytosol)

Lysine degradation
1. 5,10-Methylenetetrahydrofolate:glycine hydroxymethyltransferase (rxn02351), EC 2.1.2.1, 4.1.2.-
   Glycine + 4-Trimethylammoniobutanal <-> 3-Hydroxy-N6,N6,N6-trimethyl-L-lysine  (cytosol)

superpathway of seleno-compound metabolism
1. O3-Acetyl-L-serine acetate-lyase (adding hydrogen sulfide) (rxn02571), EC 2.5.1.47
   O-Acetyl-L-serine + Selenide <-> Acetate + H+ + Selenocysteine  (cytosol)

arachidonate metabolites biosynthesis
1. (5-Glutamyl)-peptide:amino-acid 5-glutamyltransferase (rxn02727), EC 2.3.2.2
   H2O + Leukotriene C4 <-> L-Glutamate + LTD4  (cytosol)

4-hydroxymandelate degradation
1. (S)-4-Hydroxymandelate racemase (rxn02904), EC 5.1.2.2
   (S)-4-Hydroxymandelate <-> (R)-4-Hydroxymandelate  (cytosol)

Steroid biosynthesis
1. S-Adenosyl-L-methionine:zymosterol C-methyltransferase (rxn03063), EC 2.1.1.41
   S-Adenosyl-L-methionine + Zymosterol -> S-Adenosyl-homocysteine + H+ + Fecosterol  (cytosol)
2. rxn07312, EC 2.1.1.41
   S-Adenosyl-L-methionine + Cycloartenol -> S-Adenosyl-homocysteine + H+ + 24-Methylenecycloartanol  (cytosol)

lactose degradation II
1. 3-Ketolactose galactohydrolase (rxn03273), EC 3.2.1.23
   H2O + 3-Ketolactose -> beta-D-Glucose + 3-Keto-beta-D-galactose  (cytosol)

Caprolactam degradation
1. 6-Hydroxyhexanoate:NADP+ oxidoreductase (rxn03546), EC 1.1.1.2
   NADPH + H+ + 6-Oxohexanoate -> NADP + 6-Hydroxyhexanoate  (cytosol)

Styrene degradation
1. AMID5 (rxn03839), EC 3.5.1.4
   H2O + Acrylamide -> NH3 + Acrylate  (cytosol)
2. phenylacetonitrile aminohydrolase (rxn07645), EC 3.5.5.1
   NH3 + PACT -> 2 H2O + H+ + Benzyl cyanide  (cytosol)

poly(ribitol phosphate) wall teichoic acid biosynthesis I (B. subtilis)
1. UDP-N-acetyl-D-mannosamine:N-acetyl-beta-D- (rxn03852), EC 2.4.1.187
   UDP-N-acetyl-D-mannosamine + Undecaprenyl diphospho N-acetyl-glucosamine <-> UDP + N-Acetyl-beta-D-mannosaminyl-1,4-N-acetyl-D- glucosaminyldiphosphoundecaprenol  (cytosol)

acetyl-CoA fermentation to butanoate II
1. (S)-3-Hydroxybutanoyl-CoA:NADP+ oxidoreductase (rxn03861), EC 1.1.1.157
   NADPH + H+ + Acetoacetyl-CoA -> NADP + 3-Hydroxybutanoyl-CoA  (cytosol)

Butirosin and neomycin biosynthesis
1. FMNH2:NAD+ oxidoreductase (rxn03974), EC 1.5.1.29
   NADH + FMN + H+ -> NAD + FMNH2  (cytosol)
2. FMNH2:NADP+ oxidoreductase (rxn03975), EC 1.5.1.29
   NADPH + FMN + H+ -> NADP + FMNH2  (cytosol)

Biosynthesis of ansamycins
1. sedoheptulose-7-phosphate:D-glyceraldehyde-3-phosphate (rxn04443), EC 2.2.1.1
   ribose-5-phosphate + Aminofructose 6-phosphate -> Sedoheptulose7-phosphate + Iminoerythrose 4-phosphate  (cytosol)

Biosynthesis of vancomycin group antibiotics
1. rxn04482
   FMN + (S)-4-Hydroxymandelate -> FMNH2 + 4-Hydroxybenzoylformate  (cytosol)

Naphthalene degradation
1. alcohol:NAD+ oxidoreductase (rxn04726), EC 1.1.1.1
   NADH + H+ + 1-Naphthaldehyde -> NAD + 1-Naphthalenemethanol  (cytosol)
2. alcohol:NAD+ oxidoreductase (rxn04736), EC 1.1.1.1
   NADH + H+ + 2-Naphthaldehyde -> NAD + (2-Naphthyl)methanol  (cytosol)

colanic acid building blocks biosynthesis
1. rxn04865, EC 1.1.1.271
   GDP-4-dehydro-D-rhamnose <-> GDP-4-keto-6-L-deoxygalactose  (cytosol)

adenosylcobalamin biosynthesis II (aerobic)
1. S-adenosyl-L-methionine:precorrin-1 C-methyltransferase (rxn05006), EC 2.1.1.107
   S-Adenosyl-homocysteine + H+ + Precorrin 2 -> S-Adenosyl-L-methionine + Precorrin 1  (cytosol)
2. S-adenosyl-L-methionine:uroporphyrinogen-III C-methyltransferase (rxn05005), EC 2.1.1.107
   S-Adenosyl-homocysteine + H+ + Precorrin 1 -> S-Adenosyl-L-methionine + UroporphyrinogenIII  (cytosol)

glycine betaine biosynthesis IV (from glycine)
1. S-adenosyl-L-methionine:sarcosine N-methyltransferase (rxn05010), EC 2.1.1.156, 2.1.1.157
   S-Adenosyl-L-methionine + Sarcosine -> S-Adenosyl-homocysteine + H+ + Dimethylglycine  (cytosol)
2. S-adenosyl-L-methionine:N,N-dimethylglycine N-methyltransferase (rxn05011), EC 2.1.1.157
   S-Adenosyl-homocysteine + H+ + BET -> S-Adenosyl-L-methionine + Dimethylglycine  (cytosol)

oxalate degradation II
1. formyl-CoA:oxalate CoA-transferase (rxn05044), EC 2.8.3.16
   Oxalate + Formyl-CoA <-> Formate + Oxalyl-CoA  (cytosol)

tetrahydropteridine recycling
1. 5,6,7,8-tetrahydropteridine:NADH+ oxidoreductase (rxn05087), EC 1.5.1.34
   NAD + Tetrahydropteridine -> NADH + H+ + Dihydropteridine  (cytosol)
2. 5,6,7,8-tetrahydropteridine:NADPH+ oxidoreductase (rxn05088), EC 1.5.1.34
   NADP + Tetrahydropteridine -> NADPH + H+ + Dihydropteridine  (cytosol)

Penicillin and cephalosporin biosynthesis
1. cephalosporin C:oxygen oxidoreductase (deaminating) (rxn05110), EC 1.4.3.3
   H2O + O2 + Cephalosporin C -> NH3 + H2O2 + 7-(5-Carboxyl-5-oxopentanyl)aminocephalosporinate  (cytosol)
2. Penicillin hydrolase (rxn07099), EC 3.5.2.6
   H2O + Penam -> H+ + Penicilloic acid  (cytosol)

long-chain fatty acid activation
1. fatty-acid--CoA ligase (tetradecanoate) (rxn05736), EC 6.2.1.3
   ATP + CoA + H+ + Myristic acid -> PPi + AMP + Myristoyl-CoA  (cytosol)

hydrogen oxidation II (aerobic, NAD)
1. Hydrogen:NAD+ oxidoreductase (rxn05887), EC 1.12.1.2
   NAD + H2 -> NADH + H+  (cytosol)

N-Glycan biosynthesis
1. GDPmannose:dolichyl-phosphate O-beta-D-mannosyltransferase (rxn05918), EC 2.4.1.83
   GDP-mannose + Dolichyl phosphate <-> GDP + Dolichyl phosphate D-mannose  (cytosol)

S-adenosyl-L-methionine cycle I
1. S-(5-deoxy-D-ribos-5-yl)-L-homocysteine homocysteine-lyase (rxn05958), EC 4.4.1.21
   S-Ribosylhomocysteine -> Homocysteine + 4-5-dihydroxy-2-3-pentanedione  (cytosol)

Ether lipid metabolism
1. rxn06663, EC 1.1.1.101
   NADPH + H+ + O-Alkylglycerone phosphate -> NADP + 1-Alkyl-sn-glycero-3-phosphate  (cytosol)
2. Acetyl-CoA:1-alkyl-sn-glycero-3-phosphate 2-O-acetyltransferase (rxn06664), EC 2.3.1.51
   Acyl-CoA + 1-Alkyl-sn-glycero-3-phosphate -> CoA + 2-Acyl-1-alkyl-sn-glycero-3-phosphate  (cytosol)

Glycosphingolipid biosynthesis - ganglio series
1. N-Acetyl-D-galactosaminyl-(N-acetylneuraminyl)-D-galactosyl-D- (rxn06737), EC 3.2.1.52
   H2O + GM2 -> N-Acetyl-D-chondrosamine + GM3  (cytosol)

hydrogen oxidation III (anaerobic, NADP)
1. hydrogen:NADP+ oxidoreductase (rxn07200), EC 1.12.1.2
   NADP + H2 -> NADPH + H+  (cytosol)

UREA CYCLE
1. rxn07456, EC 6.3.5.5
   2 ATP + NH3 + H2CO3 -> 2 ADP + Phosphate + H+ + Carbamoylphosphate  (cytosol)

vancomycin resistance I
1. D-Ala-D-Ala dipeptidase (rxn07466), EC 3.4.13.22, 3.4.17.14
   H2O + Ala-Ala <-> 2 D-Alanine  (cytosol)

Biosynthesis of unsaturated fatty acids
1. rxn07573, EC 1.1.1.-
   NADPH + H+ + 3-Oxostearoyl-CoA -> NADP + 3-Hydroxystearoyl-CoA  (cytosol)

Tropane, piperidine and pyridine alkaloid biosynthesis
1. (E)-cinnamoyl-CoA:(R)-phenyllactate CoA-transferase (rxn07603), EC 2.8.3.17
   PLCT + (E)-Cinnamoyl-CoA <-> (E)-Cinnamate + (R)-Phenyllactyl-CoA  (cytosol)

heptadecane biosynthesis
1. acyl-[acyl-carrier-protein] synthetase  (n-C18:0) (rxn08019), EC 6.2.1.20
   ATP + H+ + ocdca + ACP <-> PPi + AMP + Octadecanoyl-ACP  (cytosol)

9-decynoate biosynthesis
1. acyl-[acyl-carrier-protein] synthetase  (n-C10:0) (rxn08021), EC 6.2.1.20
   ATP + H+ + Decanoate + ACP <-> PPi + AMP + Decanoyl-ACP  (cytosol)

superpathway of cytosolic glycolysis (plants), pyruvate dehydrogenase and TCA cycle
1. 2-Oxogluterate dehydrogenase (rxn08094), EC 1.2.4.2, 1.8.1.4, 2.3.1.61
   NAD + CoA + 2-Oxoglutarate -> NADH + CO2 + Succinyl-CoA  (cytosol)

superpathway of fatty acid biosynthesis II (plant)
1. enoyl-[acyl-carrier-protein] reductase (NADH) (n-C16:0) (rxn08392), EC 1.3.1.9
   NADH + H+ + (2E)-Hexadecenoyl-[acp] -> NAD + Palmitoyl-ACP  (cytosol)

palmitate biosynthesis I (animals and fungi)
1. enoyl-[acyl-carrier-protein] reductase (NADPH) (n-C16:0) (rxn08393), EC 1.3.1.10
   NADPH + H+ + (2E)-Hexadecenoyl-[acp] -> NADP + Palmitoyl-ACP  (cytosol)

superpathway of branched chain amino acid biosynthesis
1. ketol-acid reductoisomerase (2-Acetolactate) (rxn08764), EC 1.1.1.86
   NADPH + H+ + 2-Aceto-2-hydroxybutanoate -> NADP + 2,3-Dihydroxy-3-methylvalerate  (cytosol)

superpathway of methylglyoxal degradation
1. D-lactate dehydrogenase (rxn08783), EC 1.1.2.4
   D-Lactate + Ubiquinone-8 -> Pyruvate + Ubiquinol-8  (cytosol)

spermine and spermidine degradation I
1. Spermidine acetyltransferase (rxn09264), EC 2.3.1.57
   Acetyl-CoA + Spermidine -> CoA + H+ + N1-Acetylspermidine  (cytosol)

Xylene degradation
1. methylmalonate-semialdehyde dehydrogenase (propanol) (rxn09944), EC 1.2.1.27
   NAD + CoA + Propanal -> NADH + H+ + Propionyl-CoA  (cytosol)

superpathway of phospholipid biosynthesis I (bacteria)
1. stearoyl-glycerol-3-phosphate O-acyltransferase (rxn10204), EC 2.3.1.15
   Glycerol-3-phosphate + strcoa -> CoA + 1-octadecanoyl-sn-glycerol 3-phosphate  (cytosol)

Flavone and flavonol biosynthesis
1. beta-D-glucuronoside glucuronosohydrolase (rxn11513), EC 3.2.1.31
   H2O + Luteolin 7-O-[beta-D-glucuronosyl-(1->2)-beta-D-glucuronide]-4'-O-beta-D- glucuronide -> Glucuronate + Luteolin 7-O-beta-D-diglucuronide  (cytosol)

sulfide oxidation III (persulfide dioxygenase)
1. S-sulfanylglutathione:oxygen oxidoreductase (rxn14050), EC 1.13.11.18
   H2O + O2 + S-Sulfanylglutathione -> GSH + Sulfite  (cytosol)

Chloroalkane and chloroalkene degradation
1. trans-3-Chloro-2-propene-1-ol:NAD+ oxidoreductase (rxn14054), EC 1.1.1.1
   NAD + trans-3-Chloro-2-propene-1-ol <-> NADH + H+ + 3-Chloroallyl aldehyde  (cytosol)
2. cis-3-Chloro-2-propene-1-ol:NAD+ oxidoreductase (rxn14089), EC 1.1.1.1
   NAD + cis-3-Chloro-2-propene-1-ol <-> NADH + H+ + cis-3-Chloroallyl aldehyde  (cytosol)

ketogluconate metabolism
1. 2-dehydro-L-idonate:NADP+ 5-oxidoreductase (rxn14063), EC 1.1.1.274
   NADP + L-Sorbosonate <-> NADPH + H+ + 2,5-diketo-D-gluconate  (cytosol)

ATP biosynthesis
1. ATP synthase (four protons for one ATP) (periplasm) (rxn08173), EC 3.6.3.14, 7.1.2.2
   ADP [cytosol] + Phosphate [cytosol] + 4 H+ [extracellularC] -> H2O [cytosol] + ATP [cytosol] + 3 H+ [cytosol]

L-leucine degradation I
1. 4-Methyl-2-oxopentanoate:NAD+ oxidoreductase (rxn01207_1), EC 1.2.1.25
   ADP + Phosphate + Isovaleryl-CoA -> ATP + CoA + Isovaleric acid  (cytosol)